One subsystem of Path2Models BMID000000141984, a genome-scale metabolic model of Mycobacterium tuberculosis KZN 4207: 14 reactions and 12 genes.
The model assigns no subsystems; reactions are grouped by the KEGG pathway of their KEGG reaction, so a group may be only a fragment of its pathway. Arrows are two-way because the pipeline did not curate directions.

1. Acyl-[acyl-carrier-protein],hydrogen-donor:oxygen oxidoreductase, EC 1.14.19.2
   Oleoyl-[acyl-carrier protein] + 2 H2O + an oxidized electron acceptor ⇌ Octadecanoyl-[acyl-carrier protein] + AH2 + dioxygen  (intracellular)
   Genes: TBSG_00844 or TBSG_02906

2. R07765, EC 1.3.1.93
   H(+) + NADH(2-) + (2E)-Octadecenoyl-[acp] ⇌ Octadecanoyl-[acyl-carrier protein] + NAD(+)  (intracellular)
   Genes: TBSG_01459

3. Linoleoyl-CoA, hydrogen-donor:oxygen oxidoreductase, EC 1.14.19.3
   2 H2O + gamma-linolenoyl-CoA(4-) + an oxidized electron acceptor ⇌ AH2 + dioxygen + linoleoyl-CoA(4-)  (intracellular)
   Genes: MetaCyc_GH4Y_3342_MONOMER

4. steroyl-CoA,hydrogen-donor:oxygen oxidoreductase, EC 1.14.19.1
   2 H(+) + 2 ferrocytochrome b5 + stearoyl-CoA(4-) + dioxygen ⇌ 2 ferricytochrome b5 + 2 H2O + oleoyl-CoA(4-)  (intracellular)
   Genes: TBSG_00844 or TBSG_02906

5. Oleoyl-CoA hydrolase, EC 3.1.2.-, 3.1.2.2, 3.1.2.20
   H2O + oleoyl-CoA(4-) ⇌ H(+) + CoA + oleate  (intracellular)
   Genes: TBSG_01376 or TBSG_02388

6. R07763, EC 1.1.1.100
   H(+) + 3-Oxostearoyl-[acp] + NADPH ⇌ 3-Hydroxyoctadecanoyl-[acp] + NADP(+)  (intracellular)
   Genes: TBSG_00247 or TBSG_02642 or TBSG_03569 or TBSG_03625 or TBSG_01459

7. R07764, EC 4.2.1.134
   H2O + (2E)-Octadecenoyl-[acp] ⇌ 3-Hydroxyoctadecanoyl-[acp]  (intracellular)
   Genes: TBSG_01459

8. R07759, EC 1.1.1.-, 1.1.1.211, 1.1.1.330
   H(+) + 3-oxooctadecanoyl-CoA(4-) + NADPH ⇌ 3-hydroxyoctadecanoyl-CoA(4-) + NADP(+)  (intracellular)
   Genes: TBSG_00247 or TBSG_02642 or TBSG_03569 or TBSG_03625

9. R07760, EC 4.2.1.-, 4.2.1.134, 4.2.1.17, 4.2.1.74
   H2O + trans-2-octadecenoyl-CoA(4-) ⇌ 3-hydroxyoctadecanoyl-CoA(4-)  (intracellular)

10. R07762, EC 2.3.1.179, 2.3.1.199, 2.3.1.41
   CO(2) + 3-Oxostearoyl-[acp] + holo-[acyl-carrier protein] ⇌ carboxyacetyl-[acyl-carrier protein] + palmitoyl-[acyl-carrier protein]  (intracellular)
   Genes: TBSG_01459

11. R07951, EC 4.2.1.-
   H2O + (2E,6Z,9Z,12Z,15Z,18Z)-Tetracosahexa-2,6,9,12,15,18-enoyl-CoA ⇌ (6Z,9Z,12Z,15Z,18Z)-3-Hydroxytetracosapenta-6,9,12,15,18-enoyl-CoA  (intracellular)
   Genes: TBSG_03150

12. Stearoyl-CoA hydrolase, EC 3.1.2.2, 3.1.2.20
   H2O + stearoyl-CoA(4-) ⇌ H(+) + CoA + stearate  (intracellular)
   Genes: TBSG_01376 or TBSG_02388

13. Palmitoyl-CoA hydrolase, EC 3.1.2.2, 3.1.2.22
   H2O + palmitoyl-CoA ⇌ H(+) + palmitate + CoA  (intracellular)
   Genes: TBSG_01376 or TBSG_02388 or TBSG_01806

14. R07935, EC 4.2.1.-, 4.2.1.74
   H2O + (2E,6Z,9Z,12Z,15Z,18Z,21Z)-Tetracosahepta-2,6,9,12,15,18,21-enoyl- CoA ⇌ (6Z,9Z,12Z,15Z,18Z,21Z)-3-Hydroxytetracosahexa-6,9,12,15,18,21- enoyl-CoA  (intracellular)
   Genes: TBSG_03150

Genes: TBSG_00844, TBSG_02906, TBSG_00247, TBSG_02642, TBSG_03569, TBSG_03625, TBSG_01459, TBSG_03150, TBSG_01376, TBSG_02388, TBSG_01806, MetaCyc_GH4Y_3342_MONOMER

Subsystem: Biosynthesis of unsaturated fatty acids